Cardiolipin Biosynthesis CL(10:0/18:0/19:0/i-24:0) (SMP0600497)

Organism: Rattus norvegicus
Category: Metabolite Pathway / Metabolic
Propagated by homology from SMP0178636

Description
Cardiolipin (CL) is an important component of the inner mitochondrial membrane where it constitutes about 20% of the total lipid composition. It is essential for the optimal function of numerous enzymes that are involved in mitochondrial energy metabolism (Wikipedia). Cardiolipin biosynthesis occurs mainly in the mitochondria, but there also exists an alternative synthesis route for CDP-diacylglycerol that takes place in the endoplasmic reticulum. This second route may supplement this pathway. All membrane-localized enzymes are coloured dark green in the image. First, dihydroxyacetone phosphate (or glycerone phosphate) from glycolysis is used by the cytosolic enzyme glycerol-3-phosphate dehydrogenase [NAD(+)] to synthesize sn-glycerol 3-phosphate. Second, the mitochondrial outer membrane enzyme glycerol-3-phosphate acyltransferase esterifies an acyl-group to the sn-1 position of sn-glycerol 3-phosphate to form 1-acyl-sn-glycerol 3-phosphate (lysophosphatidic acid or LPA). Third, the enzyme 1-acyl-sn-glycerol-3-phosphate acyltransferase converts LPA into phosphatidic acid (PA or 1,2-diacyl-sn-glycerol 3-phosphate) by esterifying an acyl-group to the sn-2 position of the glycerol backbone. PA is then transferred to the inner mitochondrial membrane to continue cardiolipin synthesis. Fourth, magnesium-dependent phosphatidate cytidylyltransferase catalyzes the conversion of PA into CDP-diacylglycerol. Fifth, CDP-diacylglycerol--glycerol-3-phosphate 3-phosphatidyltransferase synthesizes phosphatidylglycerophosphate (PGP). Sixth, phosphatidylglycerophosphatase and protein-tyrosine phosphatase dephosphorylates PGP to form phosphatidylglycerol (PG). Last, cardiolipin synthase catalyzes the synthesis of cardiolipin by transferring a phosphatidyl group from a second CDP-diacylglycerol to PG. It requires a divalent metal cation cofactor.

References
PMID 15057822, PMID 22673903, PMID 15489334, PMID 15632090